AGORA2 Enterococcus faecalis ATCC 27959: Nucleotide interconversion
Organism: Enterococcus faecalis ATCC 27959
75 reactions and 57 genes.

reaction | equation | compartment | EC | gene rule | PMID
23PDE2: 2,3-Cyclic UMP 3-nucleotidohydrolase | 2,3-cyclic UMP(1-) + H2O => 3-UMP(2-) + H+ | cytosol | 3.1.4.16 | UOA_RS14015 or UOA_RS16735 or WP_002371392.1 | -
23PDE4: 2,3-Cyclic CMP 3-nucleotidohydrolase | 2,3-Cyclic CMP + H2O => 3-cmp + H+ | cytosol | 3.1.4.16 | UOA_RS16735 or UOA_RS14015 or WP_002371392.1 | -
23PDE7: 2,3-Cyclic AMP 3-nucleotidohydrolase | 2,3-Cyclic AMP + H2O => 3-AMP(2-) + H+ | cytosol | 3.1.4.16 | WP_002371392.1 or UOA_RS14015 or UOA_RS16735 | -
23PDE9: 2,3-Cyclic GMP 3-nucleotidohydrolase | 2,3-Cyclic GMP + H2O => 3-GMP + H+ | cytosol | 3.1.4.16 | WP_002371392.1 or UOA_RS14015 or UOA_RS16735 | -
ADK1: Adenylate Kinase | AMP + ATP <=> 2 ADP | cytosol | 2.7.4.3 | 1158676.3.2768_17.peg | -
ADK3: Adentylate Kinase (GTP) | AMP + GTP <=> ADP + GDP | cytosol | 2.7.4.10, 2.7.4.4 | 1158676.3.2768_17.peg | -
ADNCYC: Adenylate Cyclase | ATP => 3,5-cyclic AMP(1-) + Diphosphate | cytosol | 4.6.1.1 | UOA_RS13155 or UOA_RS13155 | -
ADPRDP: ADPribose Diphosphatase | ADPribose + H2O => AMP + 2 H+ + alpha-D-Ribose 5-phosphate | cytosol | 3.6.1.13 | UOA_RS13280 or WP_002356449.1 | -
BPNT: 3, 5-Bisphosphate Nucleotidase | H2O + adenosine 3,5-bismonophosphate(4-) => AMP + phosphate | cytosol | 3.1.3.7, 3.1.3.97 | - | -
CYTDK1: ATPcytidine 5-Phosphotransferase | ATP + Cytidine => ADP + CMP + H+ | cytosol | 2.7.1.213, 2.7.1.48 | UOA_RS05690 or WP_002355702.1 | -
CYTDK2: cytidine kinase (GTP) | Cytidine + GTP => CMP + GDP + H+ | cytosol | 2.7.1.213, 2.7.1.48 | UOA_RS05690 or WP_002355702.1 | -
CYTK1: Cytidylate Kinase (CMP) | ATP + CMP <=> ADP + CDP | cytosol | 2.7.4.14, 2.7.4.25 | UOA_RS09035 or WP_002357612.1 | -
ADK5: adenylate kinase (CTP) | AMP + CTP <=> ADP + CDP | cytosol | - | 1158676.3.2768_17.peg | -
NDPK3: Nucleoside-Diphosphate Kinase (ATP:CDP) | ATP + CDP <=> ADP + CTP | cytosol | 2.7.4.6 | UOA_RS06715 or WP_002391256.1 | -
RNTR3: ribonucleoside-triphosphate reductase (CTP) | CTP + Reduced thioredoxin => dCTP + H2O + Oxidized thioredoxin | cytosol | 1.17.4.2 | UOA_RS13545 | -
ADK8: adenylate kinase (dCTP) | AMP + dCTP <=> ADP + dCDP | cytosol | - | 1158676.3.2768_17.peg | -
CYTK2: Cytidylate Kinase (dCMP) | ATP + dCMP <=> ADP + dCDP | cytosol | 2.7.4.13, 2.7.4.14, 2.7.4.25 | WP_002357612.1 or UOA_RS09035 | -
NDPK7: Nucleoside-Diphosphate Kinase (ATP:dCDP) | ATP + dCDP <=> ADP + dCTP | cytosol | 2.7.4.6 | UOA_RS06715 or WP_002391256.1 | -
RNDR3: Ribonucleoside-Diphosphate Reductase (CDP) | CDP + Reduced thioredoxin => dCDP + H2O + Oxidized thioredoxin | cytosol | 1.17.4.1 | UOA_RS04055 and UOA_RS04050 and (UOA_RS08735 or UOA_RS04060) | -
DURIK1: Deoxyuridine Kinase (ATP:Deoxyuridine) | ATP + Deoxyuridine => ADP + dUMP + H+ | cytosol | 2.7.1.145, 2.7.1.21 | (WP_002356618.1 or UOA_RS12620) or WP_002394772.1 | -
TMDS: Thymidylate Synthase | dUMP + 5,10-Methylenetetrahydrofolate => 7,8-Dihydrofolate + dTMP | cytosol | 2.1.1.45 | 1158676.3.1154_20.peg | -
DTMPK: DTMP Kinase | ATP + dTMP => ADP + dTDP | cytosol | 2.7.4.12, 2.7.4.13, 2.7.4.9 | UOA_RS13595 or WP_002356366.1 | -
ADK10: adenylate kinase (dTTP) | AMP + dTTP <=> ADP + dTDP | cytosol | - | 1158676.3.2768_17.peg | -
NDPK4: Nucleoside-Diphosphate Kinase (ATP:dTDP) | ATP + dTDP <=> ADP + dTTP | cytosol | 2.7.4.6 | UOA_RS06715 or WP_002391256.1 | -
URIDK3: ATP:dUMP Phosphotransferase | ATP + dUMP <=> ADP + dUDP | cytosol | 3.2.1.18 | UOA_RS12810 or WP_002354915.1 or UOA_RS15560 or WP_002384153.1 | -
ADK11: adenylate kinase (dUTP) | AMP + dUTP <=> ADP + dUDP | cytosol | - | 1158676.3.2768_17.peg | -
NDPK6: Nucleoside-Diphosphate Kinase (ATP:dUDP) | ATP + dUDP <=> ADP + dUTP | cytosol | 2.7.4.6 | UOA_RS06715 or WP_002391256.1 | -
DURIPP: Deoxyuridine Phosphorylase | Deoxyuridine + phosphate <=> 2-Deoxy-D-ribose 1-phosphate + uracil | cytosol | 2.4.2.1, 2.4.2.2, 2.4.2.3, 2.4.2.4 | (UOA_RS17160 or UOA_RS17155) or (UOA_RS17105 or WP_002356165.1) or (WP_002356181.1 or WP_002356180.1) | -
INSH: Inosine hydrolase | H2O + Inosine => Hypoxanthine + D-ribose | cytosol | 3.2.2.8 | (UOA_RS10590 or WP_002372239.1) or WP_002364730.1 | -
HXAND: hypoxanthine dehydrogenase | H2O + Hypoxanthine + NAD+ => H+ + NADH + Xanthine | cytosol | 1.17.1.4 | UOA_RS12690 or UOA_RS12690 | -
PUNP7: Purine-Nucleoside Phosphorylase (Xanthosine) | phosphate + xanthosine <=> alpha-D-Ribose 1-phosphate + Xanthine | cytosol | 2.4.2.-, 2.4.2.1 | (UOA_RS17155 or UOA_RS17160) or (WP_002356181.1 or WP_002356180.1) | -
PUNP1: Purine-Nucleoside Phosphorylase (Adenosine) | Adenosine + phosphate <=> Adenine + alpha-D-Ribose 1-phosphate | cytosol | 2.4.2.1 | (UOA_RS17160 or UOA_RS17155) or (WP_002356180.1 or WP_002356181.1) | -
ADD: adenine deaminase | Adenine + H2O + H+ => Hypoxanthine + Ammonium | cytosol | 3.5.4.2 | WP_002399327.1 or UOA_RS07715 | -
NDPK1: Nucleoside-Diphosphate Kinase (ATP:GDP) | ATP + GDP <=> ADP + GTP | cytosol | 2.7.4.6 | UOA_RS06715 or WP_002391256.1 | -
NDPK10: Nucleoside-Diphosphate Kinase (ATP:DIDP) | ATP + dIDP <=> ADP + dITP(4-) | cytosol | 2.7.4.6 | WP_002391256.1 | -
NDPK2: Nucleoside-Diphosphate Kinase (ATP:UDP) | ATP + UDP <=> ADP + UTP | cytosol | 2.7.4.6 | 1158676.3.685_16.peg | -
CTPS1: CTP Synthase (NH3) | ATP + Ammonium + UTP => ADP + CTP + 2 H+ + phosphate | cytosol | 6.3.4.2 | UOA_RS07370 | -
CYTDK4: UTPcytidine 5-phosphotransferase | Cytidine + UTP => CMP + H+ + UDP | cytosol | 2.7.1.48 | UOA_RS05690 or WP_002355702.1 | -
RNTR4: ribonucleoside-triphosphate reductase (UTP) | Reduced thioredoxin + UTP => dUTP + H2O + Oxidized thioredoxin | cytosol | 1.17.4.2 | UOA_RS13545 | -
UTPATPT: Uridine triphosphate:AMP phosphotransferase | AMP + UTP <=> ADP + UDP | cytosol | 2.7.4.10 | 1158676.3.2768_17.peg | -
NPPH: ATP:nucleoside-phosphate phosphotransferase | ATP + Nucleoside phosphate <=> ADP + Nucleoside diphosphate | cytosol | - | WP_002384153.1 or UOA_RS15560 or UOA_RS12810 or WP_002354915.1 | -
NTD7: 5-Nucleotidase (AMP) | AMP + H2O => Adenosine + phosphate | cytosol | 3.1.3.5 | UOA_RS16735 or WP_002386325.1 | -
ADNK1: Adenosine Kinase | Adenosine + ATP => ADP + AMP + H+ | cytosol | 2.7.1.20, 2.7.1.74 | UOA_RS05935 or WP_002364728.1 | -
RNDR1: Ribonucleoside-Diphosphate Reductase (ADP) | ADP + Reduced thioredoxin => dADP + H2O + Oxidized thioredoxin | cytosol | 1.17.4.1 | UOA_RS04055 and (UOA_RS04060 or UOA_RS08735) and UOA_RS04050 | -
ADK7: adenylate kinase (dATP) | AMP + dATP <=> ADP + dADP | cytosol | - | 1158676.3.2768_17.peg | -
GK2: guanylate kinase (GMPdATP) | dATP + GMP <=> dADP + GDP | cytosol | 2.7.4.8 | WP_002354915.1 or UOA_RS12810 or WP_002384153.1 or UOA_RS15560 | -
NDPK8: Nucleoside-Diphosphate Kinase (ATP:dADP) | ATP + dADP <=> ADP + dATP | cytosol | 2.7.4.6 | UOA_RS06715 or WP_002391256.1 | -
r0345: ATP:AMP Phosphotransferase Ec:2.7.4.11 | ATP + dAMP(2-) <=> ADP + dADP | cytosol | 2.7.4.11 | WP_002356223.1 or UOA_RS17345 | -
RNDR2: Ribonucleoside-Diphosphate Reductase (GDP) | GDP + Reduced thioredoxin => dGDP + H2O + Oxidized thioredoxin | cytosol | 1.17.4.1 | UOA_RS04055 and UOA_RS04050 and (UOA_RS08735 or UOA_RS04060) | -
ADK9: adenylate kinase (dGTP) | AMP + dGTP <=> ADP + dGDP | cytosol | - | 1158676.3.2768_17.peg | -
DGK1: Deoxyguanylate Kinase (dGMP:ATP) | ATP + dGMP <=> ADP + dGDP | cytosol | 2.7.4.12, 2.7.4.13, 2.7.4.8 | (WP_002354915.1 or UOA_RS12810 or WP_002384153.1 or UOA_RS15560) or (WP_002354915.1 or UOA_RS12810 or WP_002384153.1 or UOA_RS15560) | -
NDPK5: Nucleoside-Diphosphate Kinase (ATP:dGDP) | ATP + dGDP <=> ADP + dGTP | cytosol | 2.7.4.6 | UOA_RS06715 or WP_002391256.1 | -
NTPTP1: Nucleoside triphosphate tripolyhydrolase | dGTP + H2O => Deoxyguanosine + triphosphate(5-) | cytosol | 3.1.5.1 | WP_002371997.1 | -
r0456: ATP:Deoxyguanosine 5-Phosphotransferase | ATP + Deoxyguanosine => ADP + dGMP + H+ | cytosol | 2.7.1.113 | (UOA_RS05280 and (WP_002355594.1 or UOA_RS05280)) or UOA_RS05280 | -
NTD8: 5-Nucleotidase (dGMP) | dGMP + H2O => Deoxyguanosine + phosphate | cytosol | 3.1.3.5, 3.1.3.89 | UOA_RS16735 or WP_002386325.1 | -
ADK2: adenylate kinase (Inorganic triphosphate) | AMP + triphosphate(5-) <=> ADP + Diphosphate | cytosol | 2.7.4.3 | WP_002356223.1 or UOA_RS17345 | -
RNDR4: Ribonucleoside-Diphosphate Reductase (UDP) | Reduced thioredoxin + UDP => dUDP + H2O + Oxidized thioredoxin | cytosol | 1.17.4.1 | (UOA_RS08735 or UOA_RS04060) and UOA_RS04055 and UOA_RS04050 | -
RNTR1: ribonucleoside-triphosphate reductase (ATP) | ATP + Reduced thioredoxin => dATP + H2O + Oxidized thioredoxin | cytosol | 1.17.4.2 | UOA_RS13545 | -
RNTR2: ribonucleoside-triphosphate reductase (GTP) | GTP + Reduced thioredoxin => dGTP + H2O + Oxidized thioredoxin | cytosol | 1.17.4.2 | UOA_RS13545 | -
TMDK1: Thymidine Kinase (ATP:Thymidine) | ATP + Thymidine => ADP + dTMP + H+ | cytosol | 2.7.1.145, 2.7.1.21 | (UOA_RS12620 or WP_002356618.1) or WP_002394772.1 | -
UMPK: UMP Kinase | ATP + UMP <=> ADP + UDP | cytosol | 2.7.4.14, 2.7.4.22, 2.7.4.4 | (WP_002356223.1 or UOA_RS17345) or (WP_002354915.1 or UOA_RS12810 or WP_002384153.1 or UOA_RS15560) | -
ADSS: Adenylosuccinate Synthase | L-aspartate + GTP + IMP => N6-(1,2-Dicarboxyethyl)-AMP + GDP + 2 H+ + phosphate | cytosol | 6.3.4.4 | 1158676.3.2600.peg | -
CYTDK3: ITPcytidine 5-phosphotransferase | Cytidine + ITP(3-) => CMP + H+ + IDP(3-) | cytosol | 2.7.4.14 | WP_002357612.1 or UOA_RS09035 | -
NDPK9: Nucleoside-Diphosphate Kinase (ATP:IDP) | ATP + IDP(3-) <=> ADP + ITP(3-) | cytosol | 2.7.4.6 | UOA_RS06715 or WP_002391256.1 | -
DADA: Deoxyadenosine Deaminase | 2-deoxyadenosine + H2O + H+ => Deoxyinosine + Ammonium | cytosol | 3.5.4.4 | UOA_RS17095 or WP_002356163.1 | -
DADNK: Deoxyadenosine Kinase | ATP + 2-deoxyadenosine => ADP + dAMP(2-) + H+ | cytosol | 2.7.1.145, 2.7.1.74, 2.7.1.76 | (UOA_RS05280 or WP_002355594.1) and UOA_RS05280 | -
NTD6: 5-Nucleotidase (dAMP) | dAMP(2-) + H2O => 2-deoxyadenosine + phosphate | cytosol | 3.1.3.5, 3.1.3.89 | WP_002386325.1 or UOA_RS16735 | -
GK1: Guanylate Kinase (GMP:ATP) | ATP + GMP <=> ADP + GDP | cytosol | 2.7.4.8 | (UOA_RS15560 or WP_002384153.1 or WP_002354915.1 or UOA_RS12810) or (WP_002354915.1 or UOA_RS12810 or UOA_RS15560 or WP_002384153.1) | -
GMPR: GMP Reductase | GMP + 2 H+ + NADPH => IMP + NADP+ + Ammonium | cytosol | 1.7.1.7 | 1158676.3.1748.peg | -
IMPD: IMP Dehydrogenase | H2O + IMP + NAD+ => H+ + NADH + Xanthosine 5-phosphate | cytosol | 1.1.1.205 | 1158676.3.1443_19.peg or 1158676.3.2712_19.peg | -
GMPS2: GMP Synthase | ATP + L-glutamine + H2O + Xanthosine 5-phosphate => AMP + L-glutamate + GMP + 2 H+ + Diphosphate | cytosol | 6.3.5.2 | 1158676.3.2549_17.peg | -
NTD9: 5-Nucleotidase (GMP) | GMP + H2O => Guanosine + phosphate | cytosol | 3.1.3.5 | WP_002386325.1 or UOA_RS16735 | -
GNNUC: Guanosine ribohydrolase | Guanosine + H2O => Guanine + D-ribose | cytosol | 3.2.2.1 | UOA_RS10590 or WP_002372239.1 | -
NTD10: 5-Nucleotidase (XMP) | H2O + Xanthosine 5-phosphate => phosphate + xanthosine | cytosol | 3.1.3.5 | WP_002386325.1 or UOA_RS16735 | -
XTSNH: Xanthosine hydrolase | H2O + xanthosine => D-ribose + Xanthine | cytosol | 3.2.2.8 | UOA_RS10590 or WP_002372239.1 | -